One subsystem of SRR9220580.asm1 (Gibbons-Lab/2021_microbiome_course_data), a genome-scale metabolic model of an organism or community that the file does not name: 162 reactions and 29 genes (part 2 of 2).
The model file names no subsystems; reactions are grouped by the subsystem or pathway that their identifiers have in BiGG, VMH, KEGG or MetaCyc, so a group may be only a fragment of its pathway.

- 2-Acyl-sn-glycero-3-phosphoglycerol (n-C14:1) + H2O => Glycerophosphoglycerol + H+ + Tetradecenoate (n-C14:1) in the cytosol. Lysophospholipase L2 (2-acylglycerophosphoglycerol, n-C14:1), encoded by k141_224_59. MetaNetX MNXR101192.
- 2-Acyl-sn-glycero-3-phosphoglycerol (n-C16:1) + H2O => Glycerophosphoglycerol + H+ + Hexadecenoate (n-C16:1) in the cytosol. Lysophospholipase L2 (2-acylglycerophosphoglycerol, n-C16:1), encoded by k141_224_59. MetaNetX MNXR101194.
- H2O + Phosphatidylglycerophosphate (didodecanoyl, n-C12:0) => Phosphatidylglycerol (didodecanoyl, n-C12:0) + Phosphate in the periplasm. Phosphatidylglycerol phosphate phosphatase (periplasm, n-C14:0) (EC 3.1.3.27), encoded by k141_26_65 or k141_273_79. MetaNetX MNXR102560.
- 2 Phosphatidylglycerol (didodecanoyl, n-C12:0) <=> Cardiolipin (tetradodecanoyl, n-C12:0) + Glycerol in the periplasm. Cardiolipin synthase (periplasmic, n-C12:0), encoded by k141_26_31 or k141_720_148 or k141_720_435. MetaNetX MNXR96781.
- Cardiolipin (tetradodecanoyl, n-C12:0) + H2O => H+ + 1,2-didodecanoyl-sn-glycerol 3-phosphate + Phosphatidylglycerol (didodecanoyl, n-C12:0) in the periplasm. Cardiolipin hydrolase (periplasm, n-C12:0), no gene assigned. MetaNetX MNXR96774.
- H2O + 1,2-didodecanoyl-sn-glycerol 3-phosphate => 2-dodecanoyl-sn-glycerol 3-phosphate + Dodecanoate (n-C12:0) in the periplasm. Phospholipase A1 (phosphatidate, n-C12:0) (periplasm) (EC 3.1.1.32), encoded by k141_224_55. MetaNetX MNXR102967.
- H2O + 1,2-didodecanoyl-sn-glycerol 3-phosphate => 1-dodecanoyl-sn-glycerol 3-phosphate + Dodecanoate (n-C12:0) + H+ in the periplasm. Phospholipase A2 (phosphatidate, n-C12:0) (periplasm) (EC 3.1.1.4), encoded by k141_224_55. MetaNetX MNXR102989.
- 1-dodecanoyl-sn-glycerol 3-phosphate + H2O => Dodecanoate (n-C12:0) + Glycerol 3-phosphate + H+ in the periplasm. Lysophospholipase L1 (2-acylglycerophosphotidate, n-C12:0) (periplasm) (EC 3.1.1.5), encoded by k141_273_3. MetaNetX MNXR101141.
- H2O + Phosphatidylglycerol (didodecanoyl, n-C12:0) => 2-Acyl-sn-glycero-3-phosphoglycerol (n-C12:0) + Dodecanoate (n-C12:0) + H+ in the periplasm. Phospholipase A1 (phosphatidylglycerol, n-C12:0) (periplasm), encoded by k141_224_55. MetaNetX MNXR102981.
- H2O + Phosphatidylglycerol (didodecanoyl, n-C12:0) => 1-Acyl-sn-glycero-3-phosphoglycerol (n-C12:0) + Dodecanoate (n-C12:0) + H+ in the periplasm. Phospholipase A2 (phosphatidylglycerol, n-C12:0) (periplasm), encoded by k141_224_55. MetaNetX MNXR103003.
- 1-Acyl-sn-glycero-3-phosphoglycerol (n-C12:0) + H2O => Dodecanoate (n-C12:0) + Glycerophosphoglycerol + H+ in the periplasm. Lysophospholipase L1 (2-acylglycerophosphoglycerol, n-C12:0) (periplasm), encoded by k141_273_3. MetaNetX MNXR101155.
- Glycerophosphoglycerol + H2O => Glycerol 3-phosphate + Glycerol + H+ in the periplasm. Glycerophosphodiester phosphodiesterase (Glycerophosphoglycerol) (EC 3.1.4.46), encoded by k141_639_98. MetaNetX MNXR100413.
- 2 Phosphatidylglycerol (ditetradecanoyl, n-C14:0) <=> Cardiolipin (tetratetradecanoyl, n-C14:0) + Glycerol in the periplasm. Cardiolipin synthase (periplasmic, n-C14:0), encoded by k141_26_31 or k141_720_148 or k141_720_435. MetaNetX MNXR96782.
- Cardiolipin (tetratetradecanoyl, n-C14:0) + H2O => H+ + 1,2-ditetradecanoyl-sn-glycerol 3-phosphate + Phosphatidylglycerol (ditetradecanoyl, n-C14:0) in the periplasm. Cardiolipin hydrolase (periplasm, n-C14:0), no gene assigned. MetaNetX MNXR96775.
- H2O + 1,2-ditetradecanoyl-sn-glycerol 3-phosphate => 1,2-Diacyl-sn-glycerol (ditetradecanoyl, n-C14:0) + Phosphate in the periplasm. Phosphatidate phosphatase (periplasmic, n-C14:0), encoded by k141_26_65. MetaNetX MNXR102348.
- H2O + Phosphatidylglycerol (ditetradecanoyl, n-C14:0) => 2-Acyl-sn-glycero-3-phosphoglycerol (n-C14:0) + H+ + Tetradecanoate (n-C14:0) in the periplasm. Phospholipase A1 (phosphatidylglycerol, n-C14:0) (periplasm), encoded by k141_224_55. MetaNetX MNXR102982.
- 2 Phosphatidylglycerol (ditetradec-7-enoyl, n-C14:1) <=> Cardiolipin (tetratetradec-7-enoyl, n-C14:1) + Glycerol in the periplasm. Cardiolipin synthase (periplasmic, n-C14:1), encoded by k141_26_31 or k141_720_148 or k141_720_435. MetaNetX MNXR96783.
- Cardiolipin (tetratetradec-7-enoyl, n-C14:1) + H2O => H+ + 1,2-ditetradec-7-enoyl-sn-glycerol 3-phosphate + Phosphatidylglycerol (ditetradec-7-enoyl, n-C14:1) in the periplasm. Cardiolipin hydrolase (periplasm, n-C14:1), no gene assigned. MetaNetX MNXR96776.
- H2O + 1,2-ditetradec-7-enoyl-sn-glycerol 3-phosphate => 2-tetradec-7-enoyl-sn-glycerol 3-phosphate + Tetradecenoate (n-C14:1) in the periplasm. Phospholipase A1 (phosphatidate, n-C14:1) (periplasm) (EC 3.1.1.32), encoded by k141_224_55. MetaNetX MNXR102969.
- H2O + 1,2-ditetradec-7-enoyl-sn-glycerol 3-phosphate => 1-tetradec-7-enoyl-sn-glycerol 3-phosphate + H+ + Tetradecenoate (n-C14:1) in the periplasm. Phospholipase A2 (phosphatidate, n-C14:1) (periplasm) (EC 3.1.1.4), encoded by k141_224_55. MetaNetX MNXR102991.
- 1-tetradec-7-enoyl-sn-glycerol 3-phosphate + H2O => Glycerol 3-phosphate + H+ + Tetradecenoate (n-C14:1) in the periplasm. Lysophospholipase L1 (2-acylglycerophosphotidate, n-C14:1) (periplasm) (EC 3.1.1.5), encoded by k141_273_3. MetaNetX MNXR101143.
- H2O + Phosphatidylglycerol (ditetradec-7-enoyl, n-C14:1) => 2-Acyl-sn-glycero-3-phosphoglycerol (n-C14:1) + H+ + Tetradecenoate (n-C14:1) in the periplasm. Phospholipase A1 (phosphatidylglycerol, n-C14:1) (periplasm), encoded by k141_224_55. MetaNetX MNXR102983.
- H2O + Phosphatidylglycerol (ditetradec-7-enoyl, n-C14:1) => 1-Acyl-sn-glycero-3-phosphoglycerol (n-C14:1) + H+ + Tetradecenoate (n-C14:1) in the periplasm. Phospholipase A2 (phosphatidylglycerol, n-C14:1) (periplasm), encoded by k141_224_55. MetaNetX MNXR103005.
- 1-Acyl-sn-glycero-3-phosphoglycerol (n-C14:1) + H2O => Glycerophosphoglycerol + H+ + Tetradecenoate (n-C14:1) in the periplasm. Lysophospholipase L1 (2-acylglycerophosphoglycerol, n-C14:1) (periplasm), encoded by k141_273_3. MetaNetX MNXR101157.
- 2 Phosphatidylglycerol (dihexadecanoyl, n-C16:0) <=> Cardiolipin (tetrahexadecanoyl, n-C16:0) + Glycerol in the periplasm. Cardiolipin synthase (periplasmic, n-C16:0), encoded by k141_26_31 or k141_720_148 or k141_720_435. MetaNetX MNXR96784.
- Cardiolipin (tetrahexadecanoyl, n-C16:0) + H2O => H+ + 1,2-dihexadecanoyl-sn-glycerol 3-phosphate + Phosphatidylglycerol (dihexadecanoyl, n-C16:0) in the periplasm. Cardiolipin hydrolase (periplasm, n-C16:0), no gene assigned. MetaNetX MNXR96777.
- H2O + 1,2-dihexadecanoyl-sn-glycerol 3-phosphate => 1,2-Diacyl-sn-glycerol (dihexadecanoyl, n-C16:0) + Phosphate in the periplasm. Phosphatidate phosphatase (periplasmic, n-C16:0) (EC 3.1.3.4), encoded by k141_26_65. MetaNetX MNXR102350.
- H2O + Phosphatidylglycerol (dihexadecanoyl, n-C16:0) => 2-Acyl-sn-glycero-3-phosphoglycerol (n-C16:0) + H+ + Hexadecanoate (n-C16:0) in the periplasm. Phospholipase A1 (phosphatidylglycerol, n-C16:0) (periplasm), encoded by k141_224_55. MetaNetX MNXR102984.
- 2 Phosphatidylglycerol (dihexadec-9-enoyl, n-C16:1) <=> Cardiolipin (tetrahexadec-9-enoyl, n-C16:1) + Glycerol in the periplasm. Cardiolipin synthase (periplasmic, n-C16:1), encoded by k141_26_31 or k141_720_148 or k141_720_435. MetaNetX MNXR96786.
- Cardiolipin (tetrahexadec-9-enoyl, n-C16:1) + H2O => H+ + 1,2-dihexadec-9-enoyl-sn-glycerol 3-phosphate + Phosphatidylglycerol (dihexadec-9-enoyl, n-C16:1) in the periplasm. Cardiolipin hydrolase (periplasm, n-C16:1), no gene assigned. MetaNetX MNXR96778.
- H2O + 1,2-dihexadec-9-enoyl-sn-glycerol 3-phosphate => 2-hexadec-9-enoyl-sn-glycerol 3-phosphate + Hexadecenoate (n-C16:1) in the periplasm. Phospholipase A1 (phosphatidate, n-C16:1) (periplasm), encoded by k141_224_55. MetaNetX MNXR102971.
- H2O + 1,2-dihexadec-9-enoyl-sn-glycerol 3-phosphate => 1-hexadec-9-enoyl-sn-glycerol 3-phosphate + H+ + Hexadecenoate (n-C16:1) in the periplasm. Phospholipase A2 (phosphatidate, n-C16:1) (periplasm), encoded by k141_224_55. MetaNetX MNXR102993.
- 1-hexadec-9-enoyl-sn-glycerol 3-phosphate + H2O => Glycerol 3-phosphate + H+ + Hexadecenoate (n-C16:1) in the periplasm. Lysophospholipase L1 (2-acylglycerophosphotidate, n-C16:1) (periplasm), encoded by k141_273_3. MetaNetX MNXR101145.
- H2O + Phosphatidylglycerol (dihexadec-9-enoyl, n-C16:1) => 2-Acyl-sn-glycero-3-phosphoglycerol (n-C16:1) + H+ + Hexadecenoate (n-C16:1) in the periplasm. Phospholipase A1 (phosphatidylglycerol, n-C16:1) (periplasm), encoded by k141_224_55. MetaNetX MNXR102985.
- H2O + Phosphatidylglycerol (dihexadec-9-enoyl, n-C16:1) => 1-Acyl-sn-glycero-3-phosphoglycerol (n-C16:1) + H+ + Hexadecenoate (n-C16:1) in the periplasm. Phospholipase A2 (phosphatidylglycerol, n-C16:1) (periplasm), encoded by k141_224_55. MetaNetX MNXR103007.
- 1-Acyl-sn-glycero-3-phosphoglycerol (n-C16:1) + H2O => Glycerophosphoglycerol + H+ + Hexadecenoate (n-C16:1) in the periplasm. Lysophospholipase L1 (2-acylglycerophosphoglycerol, n-C16:1) (periplasm), encoded by k141_273_3. MetaNetX MNXR101159.
- 2 Phosphatidylglycerol (dioctadecanoyl, n-C18:0) <=> Cardiolipin (tetraoctadecanoyl, n-C18:0) + Glycerol in the periplasm. Cardiolipin synthase (periplasmic, n-C18:0), encoded by k141_26_31 or k141_720_148 or k141_720_435. MetaNetX MNXR96787.
- Cardiolipin (tetraoctadecanoyl, n-C18:0) + H2O => H+ + 1,2-dioctadecanoyl-sn-glycerol 3-phosphate + Phosphatidylglycerol (dioctadecanoyl, n-C18:0) in the periplasm. Cardiolipin hydrolase (periplasm, n-C18:0), no gene assigned. MetaNetX MNXR96779.
- H2O + 1,2-dioctadecanoyl-sn-glycerol 3-phosphate => 1,2-Diacyl-sn-glycerol (dioctadecanoyl, n-C18:0) + Phosphate in the periplasm. Phosphatidate phosphatase (periplasmic, n-C18:0), encoded by k141_26_65. MetaNetX MNXR102354.
- H2O + Phosphatidylglycerol (dioctadecanoyl, n-C18:0) => 2-Acyl-sn-glycero-3-phosphoglycerol (n-C18:0) + H+ + Octadecanoate (n-C18:0) in the periplasm. Phospholipase A1 (phosphatidylglycerol, n-C18:0) (periplasm), encoded by k141_224_55. MetaNetX MNXR102986.
- 2 Phosphatidylglycerol (dioctadec-11-enoyl, n-C18:1) <=> Cardiolipin (tetraoctadec-11-enoyl, n-C18:1) + Glycerol in the periplasm. Cardiolipin synthase (periplasmic, n-C18:1), encoded by k141_26_31 or k141_720_148 or k141_720_435. MetaNetX MNXR96788.
- Cardiolipin (tetraoctadec-11-enoyl, n-C18:1) + H2O => H+ + 1,2-dioctadec-11-enoyl-sn-glycerol 3-phosphate + Phosphatidylglycerol (dioctadec-11-enoyl, n-C18:1) in the periplasm. Cardiolipin hydrolase (periplasm, n-C18:1), no gene assigned. MetaNetX MNXR96780.
- H2O + 1,2-dioctadec-11-enoyl-sn-glycerol 3-phosphate => 1,2-Diacyl-sn-glycerol (dioctadec-11-enoyl, n-C18:1) + Phosphate in the periplasm. Phosphatidate phosphatase (periplasmic, n-C18:1), encoded by k141_26_65. MetaNetX MNXR102356.
- H2O + Phosphatidylglycerol (dioctadec-11-enoyl, n-C18:1) => 2-Acyl-sn-glycero-3-phosphoglycerol (n-C18:1) + H+ + Octadecenoate (n-C18:1) in the periplasm. Phospholipase A1 (phosphatidylglycerol, n-C18:1) (periplasm), encoded by k141_224_55. MetaNetX MNXR102987.
- H2O + Phosphatidylglycerophosphate (ditetradecanoyl, n-C14:0) => Phosphatidylglycerol (ditetradecanoyl, n-C14:0) + Phosphate in the periplasm. Phosphatidylglycerol phosphate phosphatase (periplasm, n-C14:0), encoded by k141_26_65 or k141_273_79. MetaNetX MNXR102561.
- H2O + Phosphatidylglycerophosphate (ditetradec-7-enoyl, n-C14:1) => Phosphatidylglycerol (ditetradec-7-enoyl, n-C14:1) + Phosphate in the periplasm. Phosphatidylglycerol phosphate phosphatase (periplasm, n-C14:1), encoded by k141_26_65 or k141_273_79. MetaNetX MNXR102562.
- H2O + Phosphatidylglycerophosphate (dihexadecanoyl, n-C16:0) => Phosphatidylglycerol (dihexadecanoyl, n-C16:0) + Phosphate in the periplasm. Phosphatidylglycerol phosphate phosphatase (periplasm, n-C16:0) (EC 3.1.3.27), encoded by k141_26_65 or k141_273_79. MetaNetX MNXR102563.
- H2O + Phosphatidylglycerophosphate (dihexadec-9-enoyl, n-C16:1) => Phosphatidylglycerol (dihexadec-9-enoyl, n-C16:1) + Phosphate in the periplasm. Phosphatidylglycerol phosphate phosphatase (periplasm, n-C16:1) (EC 3.1.3.27), encoded by k141_26_65 or k141_273_79. MetaNetX MNXR102565.
- H2O + Phosphatidylglycerophosphate (dioctadecanoyl, n-C18:0) => Phosphatidylglycerol (dioctadecanoyl, n-C18:0) + Phosphate in the periplasm. Phosphatidylglycerol phosphate phosphatase (periplasm, n-C18:0) (EC 3.1.3.27), encoded by k141_26_65 or k141_273_79. MetaNetX MNXR102566.
- H2O + Phosphatidylglycerophosphate (dioctadec-11-enoyl, n-C18:1) => Phosphatidylglycerol (dioctadec-11-enoyl, n-C18:1) + Phosphate in the periplasm. Phosphatidylglycerol phosphate phosphatase (periplasm, n-C18:1) (EC 3.1.3.27), encoded by k141_26_65 or k141_273_79. MetaNetX MNXR102567.
- H2O + Phosphatidylethanolamine (didodecanoyl, n-C12:0) => 2-Acyl-sn-glycero-3-phosphoethanolamine (n-C12:0) + Dodecanoate (n-C12:0) + H+ in the periplasm. Phospholipase A1 (phosphatidylethanolamine, n-C12:0) (periplasm), encoded by k141_224_55. MetaNetX MNXR102974.
- H2O + Phosphatidylethanolamine (ditetradecanoyl, n-C14:0) => 2-Acyl-sn-glycero-3-phosphoethanolamine (n-C14:0) + H+ + Tetradecanoate (n-C14:0) in the periplasm. Phospholipase A1 (phosphatidylethanolamine, n-C14:0) (periplasm), encoded by k141_224_55. MetaNetX MNXR102975.
- H2O + Phosphatidylethanolamine (ditetradec-7-enoyl, n-C14:1) => 2-Acyl-sn-glycero-3-phosphoethanolamine (n-C14:1) + H+ + Tetradecenoate (n-C14:1) in the periplasm. Phospholipase A1 (phosphatidylethanolamine, n-C14:1) (periplasm), encoded by k141_224_55. MetaNetX MNXR102976.
- H2O + Phosphatidylethanolamine (dihexadecanoyl, n-C16:0) => 2-Acyl-sn-glycero-3-phosphoethanolamine (n-C16:0) + H+ + Hexadecanoate (n-C16:0) in the periplasm. Phospholipase A1 (phosphatidylethanolamine, n-C16:0) (periplasm) (EC 3.1.1.32), encoded by k141_224_55. MetaNetX MNXR102977.
- H2O + Phosphatidylethanolamine (dihexadec-9enoyl, n-C16:1) => 2-Acyl-sn-glycero-3-phosphoethanolamine (n-C16:1) + H+ + Hexadecenoate (n-C16:1) in the periplasm. Phospholipase A1 (phosphatidylethanolamine, n-C16:1) (periplasm), encoded by k141_224_55. MetaNetX MNXR102978.
- H2O + Phosphatidylethanolamine (dioctadecanoyl, n-C18:0) => 2-Acyl-sn-glycero-3-phosphoethanolamine (n-C18:0) + H+ + Octadecanoate (n-C18:0) in the periplasm. Phospholipase A1 (phosphatidylethanolamine, n-C18:0) (periplasm) (EC 3.1.1.32), encoded by k141_224_55. MetaNetX MNXR102979.
- H2O + Phosphatidylethanolamine (dioctadec-11-enoyl, n-C18:1) => 2-Acyl-sn-glycero-3-phosphoethanolamine (n-C18:1) + H+ + Octadecenoate (n-C18:1) in the periplasm. Phospholipase A1 (phosphatidylethanolamine, n-C18:1) (periplasm), encoded by k141_224_55. MetaNetX MNXR102980.
- H2O + Phosphatidylethanolamine (didodecanoyl, n-C12:0) => 1-Acyl-sn-glycero-3-phosphoethanolamine (n-C12:0) + Dodecanoate (n-C12:0) + H+ in the periplasm. Phospholipase A2 (phosphatidylethanolamine, n-C12:0) (periplasm), encoded by k141_224_55. MetaNetX MNXR102996.
- 1-Acyl-sn-glycero-3-phosphoethanolamine (n-C12:0) + H2O => Dodecanoate (n-C12:0) + Sn-Glycero-3-phosphoethanolamine + H+ in the periplasm. Lysophospholipase L1 (2-acylglycerophosphoethanolamine, n-C12:0) (periplasm), encoded by k141_273_3. MetaNetX MNXR101148.
- Sn-Glycero-3-phosphoethanolamine + H2O => Ethanolamine + Glycerol 3-phosphate + H+ in the periplasm. Glycerophosphodiester phosphodiesterase (Glycerophosphoethanolamine) (EC 3.1.4.2, 3.1.4.46), encoded by k141_639_98. Rhea 29319, 29320; KEGG R01470; MetaNetX MNXR100411.
- H2O + Phosphatidylethanolamine (ditetradec-7-enoyl, n-C14:1) => 1-Acyl-sn-glycero-3-phosphoethanolamine (n-C14:1) + H+ + Tetradecenoate (n-C14:1) in the periplasm. Phospholipase A2 (phosphatidylethanolamine, n-C14:1) (periplasm), encoded by k141_224_55. MetaNetX MNXR102998.
- 1-Acyl-sn-glycero-3-phosphoethanolamine (n-C14:1) + H2O => Sn-Glycero-3-phosphoethanolamine + H+ + Tetradecenoate (n-C14:1) in the periplasm. Lysophospholipase L1 (2-acylglycerophosphoethanolamine, n-C14:1) (periplasm), encoded by k141_273_3. MetaNetX MNXR101150.
- H2O + Phosphatidylethanolamine (dihexadec-9enoyl, n-C16:1) => 1-Acyl-sn-glycero-3-phosphoethanolamine (n-C16:1) + H+ + Hexadecenoate (n-C16:1) in the periplasm. Phospholipase A2 (phosphatidylethanolamine, n-C16:1) (periplasm), encoded by k141_224_55. MetaNetX MNXR103000.
- 1-Acyl-sn-glycero-3-phosphoethanolamine (n-C16:1) + H2O => Sn-Glycero-3-phosphoethanolamine + H+ + Hexadecenoate (n-C16:1) in the periplasm. Lysophospholipase L1 (2-acylglycerophosphoethanolamine, n-C16:1) (periplasm), encoded by k141_273_3. MetaNetX MNXR101152.
- CDP-1,2-ditetradecanoylglycerol + H2O => CMP + 2 H+ + 1,2-ditetradecanoyl-sn-glycerol 3-phosphate in the cytosol. CDP-Diacylglycerol pyrophostatase (n-C14:0) (EC 3.6.1.26), encoded by k141_576_68. MetaNetX MNXR96501.
- CTP + H+ + 1,2-ditetradecanoyl-sn-glycerol 3-phosphate => CDP-1,2-ditetradecanoylglycerol + Diphosphate in the cytosol. CDP-diacylglycerol synthetase (n-C14:0) (EC 2.7.7.41), encoded by k141_26_162 or k141_360_19. MetaNetX MNXR97155.
- H2O + 1,2-ditetradecanoyl-sn-glycerol 3-phosphate => 1,2-Diacyl-sn-glycerol (ditetradecanoyl, n-C14:0) + Phosphate in the cytosol. Phosphatidate phosphatase (n-C14:0), encoded by k141_26_65. MetaNetX MNXR102348.
- 1,2-Diacyl-sn-glycerol (ditetradecanoyl, n-C14:0) + ATP => ADP + H+ + 1,2-ditetradecanoyl-sn-glycerol 3-phosphate in the cytosol. Diacylglycerol kinase (n-C14:0), encoded by k141_372_260. MetaNetX MNXR97092.
- CDP-1,2-dihexadecanoylglycerol + H2O => CMP + 2 H+ + 1,2-dihexadecanoyl-sn-glycerol 3-phosphate in the cytosol. CDP-Diacylglycerol pyrophostatase (n-C16:0) (EC 3.6.1.26), encoded by k141_576_68. MetaNetX MNXR96503.
- CTP + H+ + 1,2-dihexadecanoyl-sn-glycerol 3-phosphate => CDP-1,2-dihexadecanoylglycerol + Diphosphate in the cytosol. CDP-diacylglycerol synthetase (n-C16:0) (EC 2.7.7.41), encoded by k141_26_162 or k141_360_19. MetaNetX MNXR97157.
- H2O + 1,2-dihexadecanoyl-sn-glycerol 3-phosphate => 1,2-Diacyl-sn-glycerol (dihexadecanoyl, n-C16:0) + Phosphate in the cytosol. Phosphatidate phosphatase (n-C16:0) (EC 3.1.3.4), encoded by k141_26_65. MetaNetX MNXR102350.
- 1,2-Diacyl-sn-glycerol (dihexadecanoyl, n-C16:0) + ATP => ADP + H+ + 1,2-dihexadecanoyl-sn-glycerol 3-phosphate in the cytosol. Diacylglycerol kinase (n-C16:0) (EC 2.7.1.107), encoded by k141_372_260 or k141_718_405. MetaNetX MNXR97094.
- CDP-1,2-dioctadecanoylglycerol + H2O => CMP + 2 H+ + 1,2-dioctadecanoyl-sn-glycerol 3-phosphate in the cytosol. CDP-Diacylglycerol pyrophostatase (n-C18:0) (EC 3.6.1.26), encoded by k141_576_68. MetaNetX MNXR96506.
- CTP + H+ + 1,2-dioctadecanoyl-sn-glycerol 3-phosphate => CDP-1,2-dioctadecanoylglycerol + Diphosphate in the cytosol. CDP-diacylglycerol synthetase (n-C18:0) (EC 2.7.7.41), encoded by k141_26_162 or k141_360_19. MetaNetX MNXR97160.
- H2O + 1,2-dioctadecanoyl-sn-glycerol 3-phosphate => 1,2-Diacyl-sn-glycerol (dioctadecanoyl, n-C18:0) + Phosphate in the cytosol. Phosphatidate phosphatase (n-C18:0), encoded by k141_26_65. MetaNetX MNXR102354.
- 1,2-Diacyl-sn-glycerol (dioctadecanoyl, n-C18:0) + ATP => ADP + H+ + 1,2-dioctadecanoyl-sn-glycerol 3-phosphate in the cytosol. Diacylglycerol kinase (n-C18:0), encoded by k141_372_260. MetaNetX MNXR97098.
- CDP-1,2-dioctadec-11-enoylglycerol + H2O => CMP + 2 H+ + 1,2-dioctadec-11-enoyl-sn-glycerol 3-phosphate in the cytosol. CDP-Diacylglycerol pyrophostatase (n-C18:1) (EC 3.6.1.26), encoded by k141_576_68. MetaNetX MNXR96507.
- CTP + H+ + 1,2-dioctadec-11-enoyl-sn-glycerol 3-phosphate => CDP-1,2-dioctadec-11-enoylglycerol + Diphosphate in the cytosol. CDP-diacylglycerol synthetase (n-C18:1) (EC 2.7.7.41), encoded by k141_26_162 or k141_360_19. MetaNetX MNXR97161.
- H2O + 1,2-dioctadec-11-enoyl-sn-glycerol 3-phosphate => 1,2-Diacyl-sn-glycerol (dioctadec-11-enoyl, n-C18:1) + Phosphate in the cytosol. Phosphatidate phosphatase (n-C18:1), encoded by k141_26_65. MetaNetX MNXR102356.
- 1,2-Diacyl-sn-glycerol (dioctadec-11-enoyl, n-C18:1) + ATP => ADP + H+ + 1,2-dioctadec-11-enoyl-sn-glycerol 3-phosphate in the cytosol. Diacylglycerol kinase (n-C18:1), encoded by k141_372_260. MetaNetX MNXR97100.

Subsystem: Glycerophospholipid metabolism